DU_145_Zielinski_2017_core (PhysiCelldFBA/dfba_sbml_models): Glycerophospholipid metabolism
Organism: Homo sapiens
12 reactions and 15 genes.
The model file names no subsystems; reactions are grouped by the subsystem or pathway that their identifiers have in BiGG, VMH, KEGG or MetaCyc, so a group may be only a fragment of its pathway.

reaction | equation | compartment | EC | gene rule | PMID
phosphatidate cytidylyltransferase | CTP + H+ + phosphatidic acid (homo sapiens) → CDP diacylglycerol (homo sapiens) + Diphosphate | cytosol | - | CDS1 | -
phosphatidylinositol synthase (Homo sapiens) | CDP diacylglycerol (homo sapiens) + myo-Inositol ⇌ CMP + H+ + phosphatidylinositol (homo sapiens) | cytosol | - | CDIPT or CDIPT | -
cardiolipin synthase (homo sapiens) | CDP diacylglycerol (homo sapiens) + phosphatidylglycerol (homo sapiens) → cardiolipin (homo sapiens) + CMP + H+ | cytosol | - | CRLS1 | -
phosphatidyl-CMP: glycerophosphate phosphatidyltransferase | CDP diacylglycerol (homo sapiens) + Glycerol 3-phosphate → CMP + H+ + phosphatidyl glycerol phosphate (homo sapiens) | cytosol | - | PGS1 | -
Phosphatidylglycerol phosphate phosphatase (homo sapiens) | H2O + phosphatidyl glycerol phosphate (homo sapiens) → phosphatidylglycerol (homo sapiens) + Phosphate | cytosol | - | - | -
glycerol-3-phosphate dehydrogenase (NAD) | Dihydroxyacetone phosphate + H+ + NADH → Glycerol 3-phosphate + NAD+ | cytosol | 1.1.1.8, 1.1.1.94 | GPD1 | -
Phosphatidylserine decarboxylase | H+ + phosphatidylserine (homo sapiens) → CO2 + phosphatidylethanolamine (homo sapiens) | mitochondrion | - | PISD | -
choline phosphotransferase | CDPcholine + diacylglycerol (homo sapiens) → CMP + H+ + Phosphatidylcholine (homo sapiens) | cytosol | - | CEPT1 or CHPT1 | -
phospholipase A2 | H2O + Phosphatidylcholine (homo sapiens) → R total 2 position + H+ + lysophosphatidylcholine (homo sapiens) | cytosol | - | PLA2G6 or PLA2G6 or PLA2G2A | -
Phosphatidylserine synthase homo sapiens | Phosphatidylcholine (homo sapiens) + L-Serine ⇌ Choline + phosphatidylserine (homo sapiens) | cytosol | - | PTDSS1 | -
Choline kinase | ATP + Choline → ADP + Choline phosphate + H+ | cytosol | 2.7.1.32 | CHKA or CHKA or CHKB or CHKB | -
choline phosphate cytididyltransferase | Choline phosphate + CTP + H+ → CDPcholine + Diphosphate | cytosol | 2.7.7.15 | PCYT1A or PCYT1B | -

Genes: CDIPT, CDS1, CEPT1, CHPT1, PCYT1A, PCYT1B, CHKA, CHKB, CRLS1, GPD1, PGS1, PLA2G6, PLA2G2A, PISD, PTDSS1